A KEGG organism pathway
Organism: Microbacterium sp. PAMC 28756 (Prokaryotes > Bacteria > Actinomycetota > Microbacterium)
Derived from the reference map by orthology, which does not show that the pathway is active here.

## Reactions
(6Z,9Z,12Z,15Z,18Z,21Z)-Tetracosahexaenoyl-CoA => (2E,6Z,9Z,12Z,15Z,18Z,21Z)-Tetracosaheptaenoyl-CoA. (6Z,9Z,12Z,15Z,18Z,21Z)-Tetracosahexaenoyl-CoA + Oxygen <=> (2E,6Z,9Z,12Z,15Z,18Z,21Z)-Tetracosaheptaenoyl-CoA + Hydrogen peroxide (R07934, EC 1.3.3.6). Catalysed by acyl-CoA oxidase: AXH82_09030.
(6Z,9Z,12Z,15Z,18Z)-Tetracosapentaenoyl-CoA => (2E,6Z,9Z,12Z,15Z,18Z)-Tetracosahexaenoyl-CoA. (6Z,9Z,12Z,15Z,18Z)-Tetracosapentaenoyl-CoA + Oxygen <=> (2E,6Z,9Z,12Z,15Z,18Z)-Tetracosahexaenoyl-CoA + Hydrogen peroxide (R07950, EC 1.3.3.6). Catalysed by acyl-CoA oxidase: AXH82_09030.
Palmitoyl-CoA => Hexadecanoic acid. Palmitoyl-CoA + H2O <=> CoA + Hexadecanoic acid (R01274, EC 3.1.2.2, 3.1.2.20, 3.1.2.-). Catalysed by acyl-CoA thioesterase I: AXH82_04390; acyl-CoA thioesterase II: AXH82_14460.

This pathway is Biosynthesis of unsaturated fatty acids - Microbacterium sp. PAMC 28756.
KEGG pathway mip01040
Class: Metabolism > Lipid metabolism
